Pathway: Metabolic pathways - Mycobacterium burgundiense (part 7 of 8)
KEGG pathway mbug01100
Organism: Mycobacterium burgundiense (Prokaryotes > Bacteria > Actinomycetota > Mycolicibacterium)
Projected from a reference pathway through KEGG orthologs, so not all of it need apply to this organism.
Only part of this genome's gene assignments is listed here.

Further reactions:
* UMP <=> UTP. UTP + H2O <=> UMP + Diphosphate (R00662, EC 3.6.1.9). Catalysed by nucleoside triphosphate diphosphatase: MU0053_000897.
* UMP <=> Uridine. UMP + H2O <=> Uridine + Orthophosphate (R00963, EC 3.1.3.5). Catalysed by 5'-nucleotidase: MU0053_004487; 5'/3'-nucleotidase: MU0053_005023.
* UMP <=> Uracil. UMP + Diphosphate <=> Uracil + 5-Phospho-alpha-D-ribose 1-diphosphate (R00966, EC 2.4.2.9). Catalysed by uracil phosphoribosyltransferase: upp (MU0053_003629); pyrimidine operon attenuation protein / uracil phosphoribosyltransferase: pyrR (MU0053_002767).
* Thiamin diphosphate <=> Thiamin monophosphate. Thiamin diphosphate + H2O <=> Thiamin monophosphate + Orthophosphate (R00615, EC 3.6.1.-). Catalysed by ribosome biogenesis GTPase / thiamine phosphate phosphatase: rsgA.
* Thiamin diphosphate <=> Thiamin triphosphate. Thiamin diphosphate + ADP <=> Thiamin triphosphate + AMP (R11319, EC 2.7.4.3). Catalysed by adenylate kinase: MU0053_003786.
* Inositol 1-phosphate <=> myo-Inositol. Inositol 1-phosphate + H2O <=> myo-Inositol + Orthophosphate (R01185, EC 3.1.3.25). Catalysed by myo-inositol-1(or 4)-monophosphatase: MU0053_002619, MU0053_003042.
* myo-Inositol <=> 2,4,6/3,5-Pentahydroxycyclohexanone. myo-Inositol + NAD+ <=> 2,4,6/3,5-Pentahydroxycyclohexanone + NADH + H+ (R01183, EC 1.1.1.18). Catalysed by myo-inositol 2-dehydrogenase / D-chiro-inositol 1-dehydrogenase: MU0053_001628.
* 2,4,6/3,5-Pentahydroxycyclohexanone <=> 3D-3,5/4-Trihydroxycyclohexane-1,2-dione. 2,4,6/3,5-Pentahydroxycyclohexanone <=> 3D-3,5/4-Trihydroxycyclohexane-1,2-dione + H2O (R02782, EC 4.2.1.44). Catalysed by inosose dehydratase: MU0053_001627.
* 3D-3,5/4-Trihydroxycyclohexane-1,2-dione <=> 5-Deoxy-D-glucuronate. 3D-3,5/4-Trihydroxycyclohexane-1,2-dione + H2O <=> 5-Deoxy-D-glucuronate (R08603, EC 3.7.1.22). Catalysed by 3D-(3,5/4)-trihydroxycyclohexane-1,2-dione acylhydrolase (decyclizing): iolD (MU0053_001618).
* 5-Deoxy-D-glucuronate <=> 2-Deoxy-5-keto-D-gluconic acid (R08503, EC 5.3.1.30). Catalysed by 5-deoxy-glucuronate isomerase: iolB (MU0053_001619).
* 1-Phosphatidyl-D-myo-inositol <=> Phosphatidyl-myo-inositol monomannoside. GDP-D-mannose + 1-Phosphatidyl-D-myo-inositol <=> GDP + Phosphatidyl-myo-inositol monomannoside (R12038, EC 2.4.1.345). Catalysed by phosphatidyl-myo-inositol alpha-mannosyltransferase: MU0053_002870.
* Triacylated phosphatidyl-myo-inositol monomannoside <=> Triacylated phosphatidyl-myo-inositol dimannoside. GDP-D-mannose + Triacylated phosphatidyl-myo-inositol monomannoside <=> GDP + Triacylated phosphatidyl-myo-inositol dimannoside (R12041, EC 2.4.1.346). Catalysed by phosphatidyl-myo-inositol dimannoside synthase: MU0053_002069.
* Phosphatidyl-myo-inositol monomannoside <=> Phosphatidyl-myo-inositol dimannoside. GDP-D-mannose + Phosphatidyl-myo-inositol monomannoside <=> GDP + Phosphatidyl-myo-inositol dimannoside (R12040, EC 2.4.1.346). Catalysed by phosphatidyl-myo-inositol dimannoside synthase: MU0053_002069.
* 2-Polyprenyl-6-methoxy-1,4-benzoquinone <=> 2-Polyprenyl-3-methyl-6-methoxy-1,4-benzoquinone. 2-Polyprenyl-6-methoxy-1,4-benzoquinone + S-Adenosyl-L-methionine <=> 2-Polyprenyl-3-methyl-6-methoxy-1,4-benzoquinone + S-Adenosyl-L-homocysteine (R08774). Catalysed by demethylmenaquinone methyltransferase / 2-methoxy-6-polyprenyl-1,4-benzoquinol methylase: MU0053_003926.
* Links Ubiquinol and Ubiquinone. 2 Ubiquinol + Oxygen + 4 H+ <=> 2 Ubiquinone + 2 H2O + 4 H+ (R11325, EC 7.1.1.7). Catalysed by cytochrome bd ubiquinol oxidase subunit I: MU0053_002600; cytochrome bd ubiquinol oxidase subunit II: cydB (MU0053_002601).
* meso-2,6-Diaminoheptanedioate <=> UDP-N-acetylmuramoyl-L-alanyl-gamma-D-glutamyl-meso-2,6-diaminopimelate. ATP + UDP-N-acetylmuramoyl-L-alanyl-D-glutamate + meso-2,6-Diaminoheptanedioate <=> ADP + Orthophosphate + UDP-N-acetylmuramoyl-L-alanyl-gamma-D-glutamyl-meso-2,6-diaminopimelate (R02788, EC 6.3.2.13). Catalysed by UDP-N-acetylmuramoyl-L-alanyl-D-glutamate--2,6-diaminopimelate ligase: MU0053_002091.
* UDP-N-acetylmuramoyl-L-alanyl-gamma-D-glutamyl-meso-2,6-diaminopimelate <=> UDP-N-acetylmuramoyl-L-alanyl-D-glutamyl-6-carboxy-L-lysyl-D-alanyl-D-alanine. ATP + UDP-N-acetylmuramoyl-L-alanyl-gamma-D-glutamyl-meso-2,6-diaminopimelate + D-Alanyl-D-alanine <=> ADP + Orthophosphate + UDP-N-acetylmuramoyl-L-alanyl-D-glutamyl-6-carboxy-L-lysyl-D-alanyl-D-alanine (R04617, EC 6.3.2.10). Catalysed by UDP-N-acetylmuramoyl-tripeptide--D-alanyl-D-alanine ligase: murF (MU0053_002092).
* UDP-N-acetylmuramoyl-L-alanyl-D-glutamyl-6-carboxy-L-lysyl-D-alanyl-D-alanine <=> Undecaprenyl-diphospho-N-acetylmuramoyl-L-alanyl-D-glutamyl-meso-2,6-diaminopimeloyl-D-alanyl-D-alanine. UDP-N-acetylmuramoyl-L-alanyl-D-glutamyl-6-carboxy-L-lysyl-D-alanyl-D-alanine + di-trans,poly-cis-Undecaprenyl phosphate <=> UMP + Undecaprenyl-diphospho-N-acetylmuramoyl-L-alanyl-D-glutamyl-meso-2,6-diaminopimeloyl-D-alanyl-D-alanine (R05630, EC 2.7.8.13). Catalysed by phospho-N-acetylmuramoyl-pentapeptide-transferase: mraY (MU0053_002093).
* Undecaprenyl-diphospho-N-acetylmuramoyl-L-alanyl-D-glutamyl-meso-2,6-diaminopimeloyl-D-alanyl-D-alanine <=> Undecaprenyl-diphospho-N-acetylmuramoyl-(N-acetylglucosamine)-L-alanyl-D-glutamyl-meso-2,6-diaminopimeloyl-D-alanyl-D-alanine. Undecaprenyl-diphospho-N-acetylmuramoyl-L-alanyl-D-glutamyl-meso-2,6-diaminopimeloyl-D-alanyl-D-alanine + UDP-N-acetyl-alpha-D-glucosamine <=> Undecaprenyl-diphospho-N-acetylmuramoyl-(N-acetylglucosamine)-L-alanyl-D-glutamyl-meso-2,6-diaminopimeloyl-D-alanyl-D-alanine + UDP (R05032, EC 2.4.1.227). Catalysed by UDP-N-acetylglucosamine--N-acetylmuramyl-(pentapeptide) pyrophosphoryl-undecaprenol N-acetylglucosamine transferase: murG (MU0053_002096).
* UDP-glucose <=> D-Glucose 1-phosphate. UDP-glucose + H2O <=> UMP + D-Glucose 1-phosphate (R00287, EC 3.6.1.9). Catalysed by nucleoside triphosphate diphosphatase: MU0053_000897.
* Sucrose <=> D-Glucose + D-Fructose. Sucrose + H2O <=> D-Fructose + D-Glucose (R00801, EC 3.2.1.20). Catalysed by alpha-glucosidase: MU0053_001236.
* alpha,alpha-Trehalose <=> D-Glucose. alpha,alpha-Trehalose + H2O <=> 2 D-Glucose (R00010, EC 3.2.1.28). Catalysed by alpha,alpha-trehalase: MU0053_001743.
* UDP-glucose <=> alpha,alpha'-Trehalose 6-phosphate. UDP-glucose + alpha-D-Glucose 6-phosphate <=> UDP + alpha,alpha'-Trehalose 6-phosphate (R02737, EC 2.4.1.15). Catalysed by trehalose 6-phosphate synthase: MU0053_000487.
* alpha,alpha'-Trehalose 6-phosphate <=> alpha,alpha-Trehalose. alpha,alpha'-Trehalose 6-phosphate + H2O <=> alpha,alpha-Trehalose + Orthophosphate (R02778, EC 3.1.3.12). Catalysed by trehalose 6-phosphate phosphatase: otsB (MU0053_000388).
* Cellulose <=> Cellodextrin. Cellulose + H2O <=> Cellulose + Cellodextrin (R11307, EC 3.2.1.4). Catalysed by endoglucanase: MU0053_004944.
* Cellodextrin <=> Cellobiose (R11308, EC 3.2.1.4). Catalysed by endoglucanase: MU0053_004944.
* D-Glucuronolactone <=> D-Glucarate. D-Glucuronolactone + NAD+ + 2 H2O <=> D-Glucarate + NADH + H+ (R02957, EC 1.2.1.3). Catalysed by aldehyde dehydrogenase (NAD+): MU0053_000511, MU0053_000559, MU0053_001343, MU0053_001473, MU0053_001699, MU0053_001706, MU0053_002315, MU0053_004346, MU0053_004496, MU0053_004674, MU0053_004748, MU0053_004996, MU0053_005044.
* O-Succinyl-L-homoserine <=> 2-Oxobutanoate. O-Succinyl-L-homoserine + H2O <=> 2-Oxobutanoate + Succinate + Ammonia (R00999, EC 2.5.1.48). Catalysed by cystathionine gamma-synthase: MU0053_000999.
* O-Succinyl-L-homoserine <=> L-Homocysteine. O-Succinyl-L-homoserine + Hydrogen sulfide <=> L-Homocysteine + Succinate (R01288, EC 2.5.1.48). Catalysed by cystathionine gamma-synthase: MU0053_000999.
* Toluate <=> cis-1,2-Dihydroxy-4-methylcyclohexa-3,5-diene-1-carboxylate. Toluate + Oxygen + NADPH + H+ <=> cis-1,2-Dihydroxy-4-methylcyclohexa-3,5-diene-1-carboxylate + NADP+ (R05291, EC 1.14.12.-). Catalysed by benzoate/toluate 1,2-dioxygenase subunit alpha: benA; benzoate/toluate 1,2-dioxygenase subunit beta: benB.
* Indole-3-acetaldehyde <=> Indole-3-acetate. Indole-3-acetaldehyde + NAD+ + H2O <=> Indole-3-acetate + NADH + H+ (R02678, EC 1.2.1.3). Catalysed by aldehyde dehydrogenase (NAD+): MU0053_000511, MU0053_000559, MU0053_001343, MU0053_001473, MU0053_001699, MU0053_001706, MU0053_002315, MU0053_004346, MU0053_004496, MU0053_004674, MU0053_004748, MU0053_004996, MU0053_005044.
* (Indol-3-yl)acetamide <=> Indole-3-acetate. (Indol-3-yl)acetamide + H2O <=> Indole-3-acetate + Ammonia (R03096, EC 3.5.1.4). Catalysed by amidase: MU0053_000684, MU0053_001199, MU0053_001775, MU0053_003192, MU0053_004862.
* 3-Indoleacetonitrile <=> Indole-3-acetate. 3-Indoleacetonitrile + 2 H2O <=> Indole-3-acetate + Ammonia (R03093, EC 3.5.5.1). Catalysed by nitrilase: MU0053_001912.
* 3-Hydroxyanthranilate <=> Cinnavalininate. 2 3-Hydroxyanthranilate + 4 Oxygen <=> Cinnavalininate + 2 Superoxide + 2 Hydrogen peroxide + 2 H+ (R02670, EC 1.11.1.21, 1.11.1.6). Catalysed by catalase: MU0053_000962, MU0053_004715; catalase-peroxidase: katG.
* Nicotinate D-ribonucleotide <=> Nicotinate. Nicotinate D-ribonucleotide + Diphosphate + ADP + Orthophosphate <=> Nicotinate + 5-Phospho-alpha-D-ribose 1-diphosphate + ATP + H2O + H+ (R01724, EC 6.3.4.21). Catalysed by nicotinate phosphoribosyltransferase: MU0053_001394.
* Nicotinate <=> Nicotinamide. Nicotinamide + H2O <=> Nicotinate + Ammonia (R01268, EC 3.5.1.19). Catalysed by nicotinamidase/pyrazinamidase: pncA (MU0053_002547).
* Nicotinate D-ribonucleotide <=> Deamino-NAD+. Deamino-NAD+ + H2O <=> AMP + Nicotinate D-ribonucleotide (R03004, EC 3.6.1.22, 3.6.1.9). Catalysed by NAD+ diphosphatase: nudC (MU0053_003494); nucleoside triphosphate diphosphatase: MU0053_000897.
* Nicotinate D-ribonucleotide <=> Nicotinate D-ribonucleoside. Nicotinate D-ribonucleotide + H2O <=> Nicotinate D-ribonucleoside + Orthophosphate (R03346, EC 3.1.3.5). Catalysed by 5'-nucleotidase: MU0053_004487; 5'/3'-nucleotidase: MU0053_005023.
* Nicotinate D-ribonucleoside <=> Nicotinate. Nicotinate D-ribonucleoside + Orthophosphate <=> Nicotinate + alpha-D-Ribose 1-phosphate + H+ (R02295, EC 2.4.2.1). Catalysed by purine-nucleoside phosphorylase: MU0053_003627.
* NAD+ <=> NADP+. ATP + NAD+ <=> ADP + NADP+ (R00104, EC 2.7.1.23). Catalysed by NAD+ kinase: MU0053_002240.
* NAD+ <=> Nicotinamide. NAD+ + Histone N6-acetyl-L-lysine + H2O <=> Nicotinamide + Histone-L-lysine + O-Acetyl-ADP-ribose + H+ (R10633, EC 2.3.1.286). Catalysed by NAD-dependent protein deacetylase/lipoamidase: MU0053_001079.
* NAD+ <=> Nicotinamide. NAD+ + Protein N6-acetyl-L-lysine + H2O <=> Nicotinamide + Protein lysine + O-Acetyl-ADP-ribose + H+ (R10634, EC 2.3.1.286). Catalysed by NAD-dependent protein deacetylase/lipoamidase: MU0053_001079.
* NAD+ <=> NADP+. NADPH + NAD+ + H+ <=> NADP+ + NADH + H+ (R13176, EC 7.1.1.1). Catalysed by proton-translocating NAD(P)+ transhydrogenase subunit alpha: MU0053_004489, MU0053_004977, MU0053_004978; proton-translocating NAD(P)+ transhydrogenase subunit beta: pntB (MU0053_004490), MU0053_004976.
* dGDP <=> dGTP. dGTP + Pyruvate <=> dGDP + Phosphoenolpyruvate (R01858, EC 2.7.1.40). Catalysed by pyruvate kinase: MU0053_002108, pyk.
* dGDP <=> dGMP. ATP + dGMP <=> ADP + dGDP (R02090, EC 2.7.4.8). Catalysed by guanylate kinase: gmk.
* dCDP <=> dCMP. ATP + dCMP <=> ADP + dCDP (R01665, EC 2.7.4.25). Catalysed by CMP/dCMP kinase: cmk.
* Links Enzyme N6-(lipoyl)lysine + 4-Methyl-2-oxopentanoate and [Dihydrolipoyllysine-residue (2-methylpropanoyl)transferase] S-(3-methylbutanoyl)dihydrolipoyllysine. 4-Methyl-2-oxopentanoate + Enzyme N6-(lipoyl)lysine <=> [Dihydrolipoyllysine-residue (2-methylpropanoyl)transferase] S-(3-methylbutanoyl)dihydrolipoyllysine + CO2 (R01702, EC 1.2.4.4). Catalysed by 2-oxoisovalerate dehydrogenase E1 component subunit alpha: pdhA; 2-oxoisovalerate dehydrogenase E1 component subunit beta: MU0053_001574; 2-oxoisovalerate dehydrogenase E1 component: MU0053_000677.
* L-Alanine <=> Pyruvate. L-Alanine + NAD+ + H2O <=> Pyruvate + Ammonia + NADH + H+ (R00396, EC 1.4.1.1). Catalysed by alanine dehydrogenase: ald (MU0053_003120).
* L-Alanine <=> D-Alanine (R00401, EC 5.1.1.1). Catalysed by alanine racemase: alr (MU0053_003710).
* (1R,6S)-1,6-Dihydroxycyclohexa-2,4-diene-1-carboxylate <=> Benzoate. Benzoate + NADPH + H+ + Oxygen <=> (1R,6S)-1,6-Dihydroxycyclohexa-2,4-diene-1-carboxylate + NADP+ (R05622, EC 1.14.12.10). Catalysed by benzoate/toluate 1,2-dioxygenase subunit alpha: benA; benzoate/toluate 1,2-dioxygenase subunit beta: benB.
* L-Citrulline <=> L-Arginine. L-Arginine + H2O <=> L-Citrulline + Ammonia (R00552, EC 3.5.3.6). Catalysed by arginine deiminase: arcA (MU0053_000870).
* 4-Guanidinobutanamide <=> 4-Guanidinobutanoate. 4-Guanidinobutanamide + H2O <=> 4-Guanidinobutanoate + Ammonia (R03180, EC 3.5.1.4). Catalysed by amidase: MU0053_000684, MU0053_001199, MU0053_001775, MU0053_003192, MU0053_004862.
* Indole <=> L-Tryptophan. L-Serine + Indole <=> L-Tryptophan + H2O (R00674, EC 4.2.1.20). Catalysed by tryptophan synthase alpha chain: trpA; tryptophan synthase beta chain: trpB.
* Pyridoxal phosphate <=> Pyridoxamine phosphate. Pyridoxamine phosphate + H2O + Oxygen <=> Pyridoxal phosphate + Ammonia + Hydrogen peroxide (R00277, EC 1.4.3.5). Catalysed by pyridoxamine 5'-phosphate oxidase: pdxH.
* D-Gluconic acid <=> D-Glucono-1,5-lactone. D-Glucono-1,5-lactone + H2O <=> D-Gluconic acid (R01519, EC 3.1.1.17). Catalysed by gluconolactonase: MU0053_001368.
* D-Gluconic acid <=> 6-Phospho-D-gluconate. ATP + D-Gluconic acid <=> ADP + 6-Phospho-D-gluconate (R01737, EC 2.7.1.12). Catalysed by gluconokinase: MU0053_004968.
* O-Phospho-L-serine <=> L-Cysteine. O-Phospho-L-serine + Hydrogen sulfide <=> L-Cysteine + Orthophosphate (R07274, EC 2.5.1.47). Catalysed by cysteine synthase: cysK, MU0053_004090.
* O-Phospho-L-serine <=> S-Sulfo-L-cysteine. O-Phospho-L-serine + Thiosulfate <=> S-Sulfo-L-cysteine + Orthophosphate (R12092, EC 2.8.5.1). Catalysed by S-sulfo-L-cysteine synthase (3-phospho-L-serine-dependent): MU0053_002933.
* Thiamine <=> 5-(2-Hydroxyethyl)-4-methylthiazole + 4-Amino-5-hydroxymethyl-2-methylpyrimidine. Thiamine + H2O <=> 4-Amino-5-hydroxymethyl-2-methylpyrimidine + 5-(2-Hydroxyethyl)-4-methylthiazole + H+ (R02133, EC 3.5.99.2). Catalysed by thiaminase (transcriptional activator TenA): tenA (MU0053_002435).
* 4-Amino-5-aminomethyl-2-methylpyrimidine <=> 4-Amino-5-hydroxymethyl-2-methylpyrimidine. 4-Amino-5-aminomethyl-2-methylpyrimidine + H2O <=> 4-Amino-5-hydroxymethyl-2-methylpyrimidine + Ammonia (R09993, EC 3.5.99.2). Catalysed by thiaminase (transcriptional activator TenA): tenA.
* Tryptamine <=> Indole-3-acetaldehyde. Tryptamine + H2O + Oxygen <=> Indole-3-acetaldehyde + Ammonia + Hydrogen peroxide (R02173, EC 1.4.3.4). Catalysed by monoamine oxidase: MU0053_000204, MU0053_003462.
* Androstenedione <=> Androsta-1,4-diene-3,17-dione. Androstenedione + Acceptor <=> Androsta-1,4-diene-3,17-dione + Reduced acceptor (R09884, EC 1.3.99.4). Catalysed by 3-oxosteroid 1-dehydrogenase: kstD (MU0053_000431), MU0053_001496, MU0053_004922, MU0053_004924.
* Androsta-1,4-diene-3,17-dione <=> 9alpha-Hydroxyandrosta-1,4-diene-3,17-dione. Androsta-1,4-diene-3,17-dione + 2 Reduced ferredoxin + 2 H+ + Oxygen <=> 9alpha-Hydroxyandrosta-1,4-diene-3,17-dione + 2 Oxidized ferredoxin + H2O (R09860, EC 1.14.15.30). Catalysed by 3-ketosteroid 9alpha-monooxygenase subunit A: MU0053_000459, MU0053_004921; 3-ketosteroid 9alpha-monooxygenase subunit B: MU0053_000392, MU0053_004903.
* 3-Hydroxy-9,10-secoandrosta-1,3,5(10)-triene-9,17-dione <=> 3,4-Dihydroxy-9,10-secoandrosta-1,3,5(10)-triene-9,17-dione. 3-Hydroxy-9,10-secoandrosta-1,3,5(10)-triene-9,17-dione + Reduced FMN + Oxygen <=> 3,4-Dihydroxy-9,10-secoandrosta-1,3,5(10)-triene-9,17-dione + FMN + H2O (R09819, EC 1.14.14.12). Catalysed by 3-hydroxy-9,10-secoandrosta-1,3,5(10)-triene-9,17-dione monooxygenase: MU0053_000393, MU0053_002770, MU0053_004904.
* 3,4-Dihydroxy-9,10-secoandrosta-1,3,5(10)-triene-9,17-dione <=> 3-Hydroxy-5,9,17-trioxo-4,5:9,10-disecoandrosta-1(10),2-dien-4-oate. 3,4-Dihydroxy-9,10-secoandrosta-1,3,5(10)-triene-9,17-dione + Oxygen <=> 3-Hydroxy-5,9,17-trioxo-4,5:9,10-disecoandrosta-1(10),2-dien-4-oate (R04597, EC 1.13.11.25). Catalysed by 3,4-dihydroxy-9,10-secoandrosta-1,3,5(10)-triene-9,17-dione 4,5-dioxygenase: MU0053_000395, bphC (MU0053_004905).
* 3-Hydroxy-5,9,17-trioxo-4,5:9,10-disecoandrosta-1(10),2-dien-4-oate <=> 3-[(3aS,4S,7aS)-7a-Methyl-1,5-dioxo-octahydro-1H-inden-4-yl]propanoate. 3-Hydroxy-5,9,17-trioxo-4,5:9,10-disecoandrosta-1(10),2-dien-4-oate + H2O <=> 3-[(3aS,4S,7aS)-7a-Methyl-1,5-dioxo-octahydro-1H-inden-4-yl]propanoate + (2Z,4Z)-2-Hydroxyhexa-2,4-dienoate (R09883, EC 3.7.1.17). Catalysed by 4,5:9,10-diseco-3-hydroxy-5,9,17-trioxoandrosta-1(10),2-diene-4-oate hydrolase: MU0053_000394.
* 3-[(3aS,4S,7aS)-7a-Methyl-1,5-dioxo-octahydro-1H-inden-4-yl]propanoate <=> 3-[(3aS,4S,7aS)-7a-Methyl-1,5-dioxo-octahydro-1H-inden-4-yl]propanoyl-CoA. ATP + 3-[(3aS,4S,7aS)-7a-Methyl-1,5-dioxo-octahydro-1H-inden-4-yl]propanoate + CoA <=> AMP + Diphosphate + 3-[(3aS,4S,7aS)-7a-Methyl-1,5-dioxo-octahydro-1H-inden-4-yl]propanoyl-CoA (R10769, EC 6.2.1.41). Catalysed by HIP---CoA ligase: fadD3 (MU0053_000403), MU0053_001527.
* Thymine <=> Thymidine. Thymidine + Orthophosphate <=> Thymine + 2-Deoxy-D-ribose 1-phosphate (R01570, EC 2.4.2.4). Catalysed by thymidine phosphorylase: MU0053_003633.
* dTTP <=> dTMP. dTTP + H2O <=> dTMP + Diphosphate (R11323, EC 3.6.1.9). Catalysed by nucleoside triphosphate diphosphatase: MU0053_000897.
* Thymidine <=> dTMP. dTMP + H2O <=> Thymidine + Orthophosphate (R01569, EC 3.1.3.5). Catalysed by 5'-nucleotidase: MU0053_004487; 5'/3'-nucleotidase: MU0053_005023.
* 7,8-Diaminononanoate <=> 8-Amino-7-(carboxyamino)nonanoate. 7,8-Diaminononanoate + CO2 <=> 8-Amino-7-(carboxyamino)nonanoate (R12933, EC 6.3.3.3). Catalysed by dethiobiotin synthetase: bioD.
* Pimeloyl-CoA <=> 6-Carboxyhex-2-enoyl-CoA. Pimeloyl-CoA + NAD+ <=> 6-Carboxyhex-2-enoyl-CoA + NADH + H+ (R05311, EC 1.3.1.62). Catalysed by pimeloyl-CoA dehydrogenase large subunit: MU0053_004954; pimeloyl-CoA dehydrogenase small subunit: MU0053_003376.
* 3-Hydroxypimeloyl-CoA <=> 3-Oxopimeloyl-CoA. 3-Hydroxypimeloyl-CoA + NAD+ <=> 3-Oxopimeloyl-CoA + NADH + H+ (R05305, EC 1.1.1.35). Catalysed by 3-hydroxyacyl-CoA dehydrogenase / enoyl-CoA hydratase / 3-hydroxybutyryl-CoA epimerase: MU0053_000691.
* 3-Oxopimeloyl-CoA <=> Glutaryl-CoA. 3-Oxopimeloyl-CoA + CoA <=> Glutaryl-CoA + Acetyl-CoA (R05586, EC 2.3.1.16). Catalysed by acetyl-CoA acyltransferase: MU0053_000410, MU0053_000422, MU0053_000981, MU0053_001064, MU0053_001354, MU0053_001452, MU0053_002793, MU0053_002813.
* Biotin <=> Biotinyl-5'-AMP. ATP + Biotin <=> Diphosphate + Biotinyl-5'-AMP (R01074, EC 6.3.4.15). Catalysed by BirA family transcriptional regulator, biotin operon repressor / biotin---[acetyl-CoA-carboxylase] ligase: MU0053_003581.
* Biotinyl-5'-AMP <=> Holo-[carboxylase]. Biotinyl-5'-AMP + Apo-[carboxylase] <=> AMP + Holo-[carboxylase] (R05145, EC 6.3.4.15). Catalysed by BirA family transcriptional regulator, biotin operon repressor / biotin---[acetyl-CoA-carboxylase] ligase: MU0053_003581.
* Urea <=> HCO3-. Urea + 2 H2O <=> HCO3- + 2 Ammonia (R13420, EC 3.5.1.5). Catalysed by urease subunit alpha: MU0053_002359; urease subunit beta: MU0053_002358; urease subunit gamma: MU0053_002357.
* HCO3- <=> CO2. HCO3- + H+ <=> CO2 + H2O (R10092, EC 4.2.1.1). Catalysed by carbonic anhydrase: MU0053_000372, MU0053_000946, MU0053_001220.
* ADP-glucose <=> alpha-Maltose 1-phosphate. ADP-glucose + D-Glucose 1-phosphate <=> ADP + alpha-Maltose 1-phosphate (R11530, EC 2.4.1.342). Catalysed by alpha-maltose-1-phosphate synthase: glgA (MU0053_001143).
* alpha-Maltose 1-phosphate <=> Amylose. alpha-Maltose 1-phosphate + Amylose(n) <=> Orthophosphate + Amylose(n+2) (R09994, EC 2.4.99.16). Catalysed by starch synthase (maltosyl-transferring): MU0053_001388.
* Starch <=> Dextrin. Starch <=> Dextrin + Maltose (R02112, EC 3.2.1.133). Catalysed by cyclomaltodextrinase / maltogenic alpha-amylase / neopullulanase: MU0053_002383.
* Cyclomaltodextrin <=> Maltodextrin. Cyclomaltodextrin + H2O <=> Maltodextrin (R03122, EC 3.2.1.54). Catalysed by cyclomaltodextrinase / maltogenic alpha-amylase / neopullulanase: MU0053_002383.
* Maltodextrin <=> Maltose. Maltodextrin + H2O <=> Maltose (R11262, EC 3.2.1.133). Catalysed by cyclomaltodextrinase / maltogenic alpha-amylase / neopullulanase: MU0053_002383.
* Maltose <=> D-Glucose. Maltose + H2O <=> 2 D-Glucose (R00028, EC 3.2.1.20). Catalysed by alpha-glucosidase: MU0053_001236.
* Maltose <=> D-Glucose. Amylose + n D-Glucose <=> n Maltose (R05196, EC 2.4.1.25). Catalysed by 4-alpha-glucanotransferase: malQ.
* Maltose <=> alpha-Maltose 1-phosphate. ATP + Maltose <=> ADP + alpha-Maltose 1-phosphate (R09945, EC 2.7.1.175). Catalysed by maltokinase: MU0053_004578.
* 4a-Hydroxytetrahydrobiopterin <=> Dihydrobiopterin. 4a-Hydroxytetrahydrobiopterin <=> Dihydrobiopterin + H2O (R04734, EC 4.2.1.96). Catalysed by 4a-hydroxytetrahydrobiopterin dehydratase: MU0053_001093.
* Tetrahydrobiopterin <=> 7,8-Dihydrobiopterin. Tetrahydrobiopterin + NADP+ <=> 7,8-Dihydrobiopterin + NADPH + H+ (R11765, EC 1.5.1.3). Catalysed by dihydrofolate reductase: MU0053_003102.
* Tyramine <=> 4-Hydroxyphenylacetaldehyde. Tyramine + H2O + Oxygen <=> 4-Hydroxyphenylacetaldehyde + Ammonia + Hydrogen peroxide (R02382, EC 1.4.3.21, 1.4.3.4). Catalysed by monoamine oxidase: MU0053_000204, MU0053_003462; primary-amine oxidase: MU0053_002558.
* 1,3-Diaminopropane <=> 3-Aminopropanal. 1,3-Diaminopropane + Oxygen + H2O <=> 3-Aminopropanal + Ammonia + Hydrogen peroxide (R03139, EC 1.4.3.21). Catalysed by primary-amine oxidase: MU0053_002558.
* Ectoine <=> 5-Hydroxyectoine. Ectoine + 2-Oxoglutarate + Oxygen <=> 5-Hydroxyectoine + Succinate + CO2 (R08050, EC 1.14.11.55). Catalysed by ectoine hydroxylase: thpD (MU0053_000972).
* Reduced FMN <=> FMN. Reduced FMN + NADP+ <=> FMN + NADPH + H+ (R05706, EC 1.5.1.38). Catalysed by FMN reductase: MU0053_001500.
* Reduced FMN <=> Dimethylbenzimidazole. Reduced FMN + Oxygen <=> Dimethylbenzimidazole + D-Erythrose 4-phosphate + H2O (R09083, EC 1.13.11.79). Catalysed by 5,6-dimethylbenzimidazole synthase: bluB (MU0053_004818).
* S-(Hydroxymethyl)glutathione <=> S-Formylglutathione. S-(Hydroxymethyl)glutathione + NAD+ <=> S-Formylglutathione + NADH + H+ (R06983, EC 1.1.1.284). Catalysed by S-(hydroxymethyl)glutathione dehydrogenase / alcohol dehydrogenase: MU0053_000504, MU0053_001662.
* Methylamine <=> N-Methyl-L-glutamate. Methylamine + L-Glutamate <=> Ammonia + N-Methyl-L-glutamate (R01586, EC 2.1.1.21). Catalysed by methylamine---glutamate N-methyltransferase subunit C: MU0053_001147, MU0053_005063.
* Molybdoenzyme molybdenum cofactor <=> Guanylyl molybdenum cofactor. Molybdoenzyme molybdenum cofactor + GTP <=> Guanylyl molybdenum cofactor + Diphosphate (R11581, EC 2.7.7.77). Catalysed by molybdenum cofactor guanylyltransferase: mobA (MU0053_001632).
* Dopamine <=> 3,4-Dihydroxyphenylacetaldehyde. Dopamine + H2O + Oxygen <=> 3,4-Dihydroxyphenylacetaldehyde + Ammonia + Hydrogen peroxide (R04300, EC 1.4.3.21, 1.4.3.4). Catalysed by monoamine oxidase: MU0053_000204, MU0053_003462; primary-amine oxidase: MU0053_002558.
* Dopamine <=> 3-Methoxytyramine. S-Adenosyl-L-methionine + Dopamine <=> S-Adenosyl-L-homocysteine + 3-Methoxytyramine (R04301, EC 2.1.1.6). Catalysed by catechol O-methyltransferase: MU0053_002247.
* 3-Methoxytyramine <=> 3-Methoxy-4-hydroxyphenylacetaldehyde. 3-Methoxytyramine + H2O + Oxygen <=> 3-Methoxy-4-hydroxyphenylacetaldehyde + Hydrogen peroxide + Ammonia (R04890, EC 1.4.3.4). Catalysed by monoamine oxidase: MU0053_000204, MU0053_003462.
* Homovanillate <=> 3,4-Dihydroxyphenylacetate. S-Adenosyl-L-methionine + 3,4-Dihydroxyphenylacetate <=> S-Adenosyl-L-homocysteine + Homovanillate (R03304, EC 2.1.1.6). Catalysed by catechol O-methyltransferase: MU0053_002247.
* 5-Oxoproline <=> L-Glutamate. ATP + 5-Oxoproline + 2 H2O <=> ADP + Orthophosphate + L-Glutamate (R00251, EC 3.5.2.9). Catalysed by 5-oxoprolinase (ATP-hydrolysing) subunit A: MU0053_000383.
* Propanoate <=> Propanoyl-CoA. ATP + Propanoate + CoA <=> AMP + Diphosphate + Propanoyl-CoA (R00925, EC 6.2.1.1, 6.2.1.17). Catalysed by acetyl-CoA synthetase: acs, MU0053_001375, MU0053_004891; propionyl-CoA synthetase: MU0053_000797.
* Propanoate <=> Propanoyl phosphate. ATP + Propanoate <=> ADP + Propanoyl phosphate (R01353, EC 2.7.2.1). Catalysed by acetate kinase: MU0053_004128.
* D-Tagatose 6-phosphate <=> D-Tagatose 1,6-bisphosphate. D-Tagatose 6-phosphate + ATP <=> D-Tagatose 1,6-bisphosphate + ADP (R03236, EC 2.7.1.11). Catalysed by ATP-dependent phosphofructokinase / diphosphate-dependent phosphofructokinase: MU0053_003281.
* myo-Inositol 4-phosphate <=> myo-Inositol. myo-Inositol 4-phosphate + H2O <=> myo-Inositol + Orthophosphate (R01186, EC 3.1.3.25). Catalysed by myo-inositol-1(or 4)-monophosphatase: MU0053_002619, MU0053_003042.
* 4-Aminobutyraldehyde <=> 4-Aminobutanoate. 4-Aminobutyraldehyde + NADP+ + H2O <=> 4-Aminobutanoate + NADPH + H+ (R01986, EC 1.2.1.3). Catalysed by aldehyde dehydrogenase (NAD+): MU0053_000511, MU0053_000559, MU0053_001343, MU0053_001473, MU0053_001699, MU0053_001706, MU0053_002315, MU0053_004346, MU0053_004496, MU0053_004674, MU0053_004748, MU0053_004996, MU0053_005044.
* 4-Aminobutyraldehyde <=> 4-Aminobutanoate. 4-Aminobutyraldehyde + NAD+ + H2O <=> 4-Aminobutanoate + NADH + H+ (R02549, EC 1.2.1.3). Catalysed by aldehyde dehydrogenase (NAD+): MU0053_000511, MU0053_000559, MU0053_001343, MU0053_001473, MU0053_001699, MU0053_001706, MU0053_002315, MU0053_004346, MU0053_004496, MU0053_004674, MU0053_004748, MU0053_004996, MU0053_005044.
* N-Methylputrescine <=> 1-Methylpyrrolinium. N-Methylputrescine + Oxygen + H+ <=> 1-Methylpyrrolinium + Hydrogen peroxide + Ammonia (R04027, EC 1.4.3.21). Catalysed by primary-amine oxidase: MU0053_002558.
* L-Noradrenaline <=> 3,4-Dihydroxymandelaldehyde. L-Noradrenaline + H2O + Oxygen <=> 3,4-Dihydroxymandelaldehyde + Ammonia + Hydrogen peroxide (R02532, EC 1.4.3.4). Catalysed by monoamine oxidase: MU0053_000204, MU0053_003462.
* 3,4-Dihydroxymandelaldehyde <=> L-Adrenaline. L-Adrenaline + H2O + Oxygen <=> 3,4-Dihydroxymandelaldehyde + Methylamine + Hydrogen peroxide (R02919, EC 1.4.3.4). Catalysed by monoamine oxidase: MU0053_000204, MU0053_003462.
* L-Adrenaline <=> L-Metanephrine. S-Adenosyl-L-methionine + L-Adrenaline <=> S-Adenosyl-L-homocysteine + L-Metanephrine (R02920, EC 2.1.1.6). Catalysed by catechol O-methyltransferase: MU0053_002247.
* L-Metanephrine <=> 3-Methoxy-4-hydroxyphenylglycolaldehyde. L-Metanephrine + H2O + Oxygen <=> 3-Methoxy-4-hydroxyphenylglycolaldehyde + Hydrogen peroxide + Methylamine (R04894, EC 1.4.3.4). Catalysed by monoamine oxidase: MU0053_000204, MU0053_003462.
* 3,4-Dihydroxymandelaldehyde <=> 3,4-Dihydroxyphenylethyleneglycol. 3,4-Dihydroxyphenylethyleneglycol + NAD+ <=> 3,4-Dihydroxymandelaldehyde + NADH + H+ (R04880, EC 1.1.1.1). Catalysed by S-(hydroxymethyl)glutathione dehydrogenase / alcohol dehydrogenase: MU0053_000504, MU0053_001662; alcohol dehydrogenase, propanol-preferring: MU0053_001826, MU0053_002371.
* 3,4-Dihydroxyphenylethyleneglycol <=> 3-Methoxy-4-hydroxyphenylethyleneglycol. S-Adenosyl-L-methionine + 3,4-Dihydroxyphenylethyleneglycol <=> S-Adenosyl-L-homocysteine + 3-Methoxy-4-hydroxyphenylethyleneglycol (R04881, EC 2.1.1.6). Catalysed by catechol O-methyltransferase: MU0053_002247.
* 3,4-Dihydroxymandelate <=> 3-Methoxy-4-hydroxymandelate. S-Adenosyl-L-methionine + 3,4-Dihydroxymandelate <=> S-Adenosyl-L-homocysteine + 3-Methoxy-4-hydroxymandelate (R04887, EC 2.1.1.6). Catalysed by catechol O-methyltransferase: MU0053_002247.
* L-Noradrenaline <=> L-Normetanephrine. S-Adenosyl-L-methionine + L-Noradrenaline <=> S-Adenosyl-L-homocysteine + L-Normetanephrine (R02534, EC 2.1.1.6). Catalysed by catechol O-methyltransferase: MU0053_002247.
* L-Normetanephrine <=> 3-Methoxy-4-hydroxyphenylglycolaldehyde. L-Normetanephrine + H2O + Oxygen <=> 3-Methoxy-4-hydroxyphenylglycolaldehyde + Ammonia + Hydrogen peroxide (R04893, EC 1.4.3.4). Catalysed by monoamine oxidase: MU0053_000204, MU0053_003462.
* N-Methylhydantoin <=> N-Carbamoylsarcosine. ATP + N-Methylhydantoin + 2 H2O <=> ADP + Orthophosphate + N-Carbamoylsarcosine (R03187, EC 3.5.2.14). Catalysed by N-methylhydantoinase A: MU0053_002818, MU0053_002829; N-methylhydantoinase B: MU0053_002828.
* L-Glutamate 5-semialdehyde <=> L-Glutamate. L-Glutamate 5-semialdehyde + NAD+ + H2O <=> L-Glutamate + NADH + H+ (R00245, EC 1.2.1.88). Catalysed by 1-pyrroline-5-carboxylate dehydrogenase: pruA.
* 3'-Phosphoadenylyl sulfate <=> Adenylyl sulfate. 3'-Phosphoadenylyl sulfate + H2O <=> Adenylyl sulfate + Orthophosphate (R00508, EC 3.1.3.7). Catalysed by 3'(2'), 5'-bisphosphate nucleotidase: MU0053_001223, MU0053_002124; bifunctional oligoribonuclease and PAP phosphatase NrnA: MU0053_003147.
* UDP-L-arabinose <=> UDP-L-arabinofuranose (R09009, EC 5.4.99.9). Catalysed by UDP-galactopyranose mutase: glf.
* sn-Glycerol 3-phosphate <=> Glycerol. sn-Glycerol 3-phosphate + H2O <=> Glycerol + Orthophosphate (R00841, EC 3.1.3.21). Catalysed by glycerol-1-phosphatase: MU0053_002237.
* sn-Glycerol 3-phosphate <=> Glycerone phosphate. sn-Glycerol 3-phosphate + NAD+ <=> Glycerone phosphate + NADH + H+ (R00842, EC 1.1.1.94). Catalysed by glycerol-3-phosphate dehydrogenase (NAD(P)+): MU0053_003252, MU0053_003896.
* sn-Glycerol 3-phosphate <=> Glycerone phosphate. sn-Glycerol 3-phosphate + NADP+ <=> Glycerone phosphate + NADPH + H+ (R00844, EC 1.1.1.94). Catalysed by glycerol-3-phosphate dehydrogenase (NAD(P)+): MU0053_003252, MU0053_003896.
* sn-Glycerol 3-phosphate <=> Glycerol. ATP + Glycerol <=> ADP + sn-Glycerol 3-phosphate (R00847, EC 2.7.1.30). Catalysed by glycerol kinase: glpK (MU0053_000252).
* sn-Glycerol 3-phosphate <=> Glycerone phosphate. sn-Glycerol 3-phosphate + FAD <=> Glycerone phosphate + FADH2 (R00848, EC 1.1.5.3). Catalysed by glycerol-3-phosphate dehydrogenase: MU0053_001988, MU0053_003622.
* Acylglycerone phosphate <=> O-Alkylglycerone phosphate. Acylglycerone phosphate + Long-chain alcohol <=> O-Alkylglycerone phosphate + Long-chain acid anion (R04311, EC 2.5.1.26). Catalysed by alkyldihydroxyacetonephosphate synthase: MU0053_001986.
* 1,2-Diacyl-sn-glycerol <=> Phosphatidate. ATP + 1,2-Diacyl-sn-glycerol <=> ADP + Phosphatidate (R02240, EC 2.7.1.107). Catalysed by diacylglycerol kinase (ATP): MU0053_001985.
* Ethanolamine <=> Acetaldehyde. Ethanolamine <=> Acetaldehyde + Ammonia (R00749, EC 4.3.1.7). Catalysed by ethanolamine ammonia-lyase large subunit: MU0053_003727; ethanolamine ammonia-lyase small subunit: eutC (MU0053_003726).
* CDP-diacylglycerol <=> Phosphatidylglycerophosphate. CDP-diacylglycerol + sn-Glycerol 3-phosphate <=> CMP + Phosphatidylglycerophosphate (R01801, EC 2.7.8.5). Catalysed by CDP-diacylglycerol---glycerol-3-phosphate 3-phosphatidyltransferase: pgsA (MU0053_003086).
* CDP-diacylglycerol + Phosphatidylglycerol <=> Cardiolipin. Phosphatidylglycerol + CDP-diacylglycerol <=> Cardiolipin + CMP (R02030, EC 2.7.8.41). Catalysed by cardiolipin synthase (CMP-forming): MU0053_002333.
* D-Glucose 6-phosphate <=> D-Glucose. ATP + D-Glucose <=> ADP + D-Glucose 6-phosphate (R00299, EC 2.7.1.2). Catalysed by glucokinase: MU0053_003862.
